Enterobacter_aerogenes_KCTC_2190_SEED_model (auz107/DS_Lab): Glycine, serine and threonine metabolism
Organism: Klebsiella aerogenes KCTC 2190
26 reactions and 33 genes.
The model file names no subsystems; reactions are grouped by the subsystem or pathway that their identifiers have in BiGG, VMH, KEGG or MetaCyc, so a group may be only a fragment of its pathway.

- NADP + L-Homoserine <=> H+ + L-Aspartate4-semialdehyde + NADPH in the cytosol_0. L-Homoserine:NADP+ oxidoreductase (EC 1.1.1.3), encoded by kb|g.55.peg.940 or kb|g.55.peg.1916.
- NAD + L-Homoserine <=> H+ + L-Aspartate4-semialdehyde + NADH in the cytosol_0. L-Homoserine:NAD+ oxidoreductase (EC 1.1.1.3), encoded by kb|g.55.peg.940 or kb|g.55.peg.1916.
- H2O + Aminoacetone + O2 => NH3 + 2-Oxopropanal + H2O2 in the cytosol_0. Aminoacetone:oxygen oxidoreductase(deaminating)(flavin-containing) (EC 1.4.3.21), encoded by kb|g.55.peg.3561.
- H2O + Cystathionine => L-Cysteine + NH3 + 2-Oxobutyrate in the cytosol_0. L-Cystathionine Lysteine-lyase (deaminating) (EC 4.4.1.1), encoded by kb|g.55.peg.3901.
- phosphoserine + 2-Oxoglutarate <=> 3-Phosphonooxypyruvate + L-Glutamate in the cytosol_0. 3-Phosphoserine:2-oxoglutarate aminotransferase (EC 2.6.1.52), encoded by kb|g.55.peg.2333.
- NAD + 3-Phosphoglycerate <=> H+ + NADH + 3-Phosphonooxypyruvate in the cytosol_0. 3-Phospho-D-glycerate:NAD+ 2-oxidoreductase (EC 1.1.1.95), encoded by kb|g.55.peg.4233 or kb|g.55.peg.2733.
- ATP + L-Homoserine <=> O-Phospho-L-homoserine + ADP in the cytosol_0. ATP:L-homoserine O-phosphotransferase (EC 2.7.1.39), encoded by kb|g.55.peg.1748.
- H2O + O-Phospho-L-homoserine => L-Threonine + H+ + Phosphate in the cytosol_0. O-Phospho-L-homoserine phospho-lyase (adding water) (EC 4.2.99.2), encoded by kb|g.55.peg.1922.
- L-Threonine <=> Acetaldehyde + Glycine in the cytosol_0. L-Threonine acetaldehyde-lyase (EC 4.1.2.5), encoded by kb|g.55.peg.2491.
- H+ + Lipoylprotein + Glycine => CO2 + S-Aminomethyldihydrolipoylprotein in the cytosol_0. glycine:lipoylprotein oxidoreductase (decarboxylating and (EC 1.4.4.2), encoded by kb|g.55.peg.4341.
- Tetrahydrofolate + S-Aminomethyldihydrolipoylprotein => NH3 + 5-10-Methylenetetrahydrofolate + Dihydrolipolprotein in the cytosol_0. S-aminomethyldihydrolipoylprotein:(6S)-tetrahydrofolate (EC 2.1.2.10), encoded by kb|g.55.peg.4421 and kb|g.55.peg.4084.
- H2O + 5-10-Methylenetetrahydrofolate + Glycine <=> Tetrahydrofolate + L-Serine in the cytosol_0. 5,10-Methylenetetrahydrofolate:glycine hydroxymethyltransferase (EC 2.1.2.1), encoded by kb|g.55.peg.544.
- Indoleglycerol phosphate + L-Serine => L-Tryptophan + Glyceraldehyde3-phosphate + H2O in the cytosol_0. L-Serine hydro-lyase (adding indoleglycerol-phosphate) (EC 4.2.1.20), encoded by kb|g.55.peg.3562 and kb|g.55.peg.3995.
- Pyruvate + L-Serine <=> Hydroxypyruvate + L-Alanine in the cytosol_0. L-Serine:pyruvate aminotransferase (EC 2.6.1.51), encoded by kb|g.55.peg.3002 and kb|g.55.peg.3002.
- L-Serine => Pyruvate + NH3 in the cytosol_0. L-serine ammonia-lyase (EC 4.3.1.17), encoded by kb|g.55.peg.3707 or kb|g.55.peg.3276 or kb|g.55.peg.3450.
- NAD + Dihydrolipolprotein <=> H+ + NADH + Lipoylprotein in the cytosol_0. dihydrolipoylprotein:NAD+ oxidoreductase (EC 1.8.1.4), encoded by kb|g.55.peg.1943 or (kb|g.55.peg.4421 and unknown genes or (kb|g.55.peg.4421 and kb|g.55.peg.4341).
- Glycine + Acetyl-CoA <=> L-2-Amino-acetoacetate + CoA in the cytosol_0. Succinyl-CoA:glycine C-succinyl-transferase(decarboxylating) (EC 2.3.1.29), encoded by kb|g.55.peg.613.
- L-Threonine + NAD <=> L-2-Amino-acetoacetate + H+ + NADH in the cytosol_0. L-Threonine:NAD+ oxidoreductase (EC 1.1.1.103), encoded by kb|g.55.peg.273.
- L-Threonine => NH3 + 2-Oxobutyrate in the cytosol_0. L-threonine ammonia-lyase (EC 4.3.1.19), encoded by kb|g.55.peg.3192 or kb|g.55.peg.439.
- H+ + ATP + L-Aspartate <=> 4-Phospho-L-aspartate + ADP in the cytosol_0. ATP:L-aspartate 4-phosphotransferase (EC 2.7.2.4), encoded by kb|g.55.peg.940 or kb|g.55.peg.328 or kb|g.55.peg.1916.
- 4-Phospho-L-aspartate + NADPH => NADP + L-Aspartate4-semialdehyde + Phosphate in the cytosol_0. L-Aspartate-4-semialdehyde:NADP+ oxidoreductase (phosphorylating) (EC 1.2.1.11), encoded by kb|g.55.peg.310.
- ATP + Glycerate <=> 3-Phosphoglycerate + ADP in the cytosol_0. ATP:(R)-glycerate 3-phosphotransferase (EC 2.7.1.31), encoded by kb|g.55.peg.4394 or kb|g.55.peg.3199.
- phosphoserine + H2O => H+ + Phosphate + L-Serine in the cytosol_0. L-O-Phosphoserine phosphohydrolase (EC 3.1.3.3), encoded by kb|g.55.peg.1149 or kb|g.55.peg.1301.
- NAD + Choline <=> H+ + NADH + Betaine aldehyde in the cytosol_0. choline dehydrogenase (EC 1.1.1.1), encoded by kb|g.55.peg.1000.
- H2O + NAD + Betaine aldehyde => 2 H+ + BET + NADH in the cytosol_0. p-cumic alcohol:NAD+ oxidoreductase (EC 1.2.1.8), encoded by kb|g.55.peg.1394.
- NADP + H2O + Betaine aldehyde => 2 H+ + BET + NADPH in the cytosol_0. p-Cumic alcohol:NADP+ oxidoreductase (EC 1.2.1.8), encoded by kb|g.55.peg.1394.